Terpenoid backbone biosynthesis in Holdemanella biformis
Subsystem of 1735.14 (emmamglass/ProbioticsAndWomensHealth), a genome-scale metabolic model of Holdemanella biformis. It holds 13 reactions and 11 genes.
The model file names no subsystems; reactions are grouped by the subsystem or pathway that their identifiers have in BiGG, VMH, KEGG or MetaCyc, so a group may be only a fragment of its pathway.
Gene identifiers with a prefix, such as xtn:FD63_00170, appear to be sequence matches in KEGG and can belong to other species.

reaction | equation | compartment | EC | gene rule | PMID
Protein-S Isoprenylcysteine O-Methyltransferase | Protein C-terminal S-farnesyl-L-cysteine + S-Adenosyl-L-methionine <-> Protein C-terminal S-farnesyl-L-cysteine methyl ester + S-Adenosyl-homocysteine | cytosol | 2.1.1.100 | xtn:FD63_00170 | -
2-C-methyl-D-erythritol 2,4-cyclodiphosphate synthase | 2-C-methyl-D-erythritol2-4-cyclodiphosphate + CMP -> 2-phospho-4--cytidine5-diphospho-2-C-methyl-D-erythritol | cytosol | 4.6.1.12 | euc:EC1_07530 | -
Cdp-Me Kinase | 4--cytidine5-diphospho-2-C-methyl-D-erythritol + ATP <-> ADP + H+ + 2-phospho-4--cytidine5-diphospho-2-C-methyl-D-erythritol | cytosol | 2.7.1.148 | euc:EC1_08090 | -
(E)-4-hydroxy-3-methylbut-2-en-1-yl-diphosphate:oxidized ferredoxin | 2 H+ + 2-C-methyl-D-erythritol2-4-cyclodiphosphate + 2 Reducedferredoxin <-> H2O + 1-Hydroxy-2-methyl-2-butenyl 4-diphosphate + 2 Oxidizedferredoxin | cytosol | 1.17.7.1 | fro:AALO17_11030 | -
(E)-4-hydroxy-3-methylbut-2-en-1-yl diphosphate reductase | 1-Hydroxy-2-methyl-2-butenyl 4-diphosphate + NADH + H+ -> DMAPP + H2O + NAD | cytosol | 1.17.1.2 | sth:STH1670 or fro:AALO17_10990 | -
Isopentenylpyrophosphate Isomerase | Isopentenyldiphosphate <-> DMAPP | cytosol | 5.3.3.2 | lgc:A9176_01770 | -
(2E,6E)-farnesyl diphosphate synthetase | Isopentenyldiphosphate + DMAPP -> PPi + H+ + Geranyldiphosphate | cytosol | 2.5.1.1 | euc:EC1_12930 | -
(2E,6E)-farnesyl diphosphate synthase | Geranyldiphosphate + Isopentenyldiphosphate -> Farnesyldiphosphate + PPi + H+ | cytosol | 2.5.1.10 | euc:EC1_12930 | -
Trans,Trans-Farnesyl-Diphosphate:Isopentenyl-Diphosphate Farnesyltranstransferase | Isopentenyldiphosphate + Farnesyldiphosphate -> Geranylgeranyl diphosphate + PPi + H+ | cytosol | 2.5.1.29 | euc:EC1_12930 | -
Heppp Synthase | 4 Isopentenyldiphosphate + Farnesyldiphosphate -> all-trans-Heptaprenyl diphosphate + 4 PPi + 4 H+ | cytosol | 2.5.1.30 | fro:AALO17_20070 | -
(E)-4-hydroxy-3-methylbut-2-en-1-yl diphosphate reductase | NADPH + H+ + 1-Hydroxy-2-methyl-2-butenyl 4-diphosphate -> Isopentenyldiphosphate + H2O + NADP | cytosol | 1.17.1.2 | sth:STH1670 or fro:AALO17_10990 | -
Di-Trans,Poly-Cis-Decaprenyl-Diphosphate:Isopentenyl-Diphosphate | trans,trans,cis-Geranylgeranyl diphosphate + 7 Isopentenyldiphosphate -> 7 PPi + 7 H+ + Bactoprenyl diphosphate | cytosol | 2.5.1.31 | euc:EC1_03760 | -
1-Deoxy-D-xylulose-5-phosphate isomeroreductase | 2-C-methyl-D-erythritol4-phosphate + NADP <-> NADPH + H+ + 1-deoxy-D-xylulose5-phosphate | cytosol | 1.1.1.267 | euc:EC1_20320 | -

Genes: sth:STH1670, fro:AALO17_10990, lgc:A9176_01770, xtn:FD63_00170, euc:EC1_07530, euc:EC1_12930, euc:EC1_08090, fro:AALO17_11030, euc:EC1_20320, fro:AALO17_20070, euc:EC1_03760